Alcanivorax-pacificus (paromita98/RECONSTRUCTION-OF-GENOME-SCALE-METABOLIC-MODEL): norspermidine biosynthesis
Organism: Isoalcanivorax pacificus
3 reactions and 3 genes.

1. ATP:L-aspartate 4-phosphotransferase (rxn00337_c0), EC 2.7.2.4
   ATP + L-Aspartate <=> ADP + 4-Phospho-L-aspartate  (cytosol)
   Genes: NZ_CP004387_1_2537036_2535843
   KEGG R00480; MetaNetX MNXR96085

2. L-Aspartate-4-semialdehyde:NADP+ oxidoreductase (phosphorylating) (rxn01643_c0), EC 1.2.1.11
   Phosphate + NADP + L-Aspartate4-semialdehyde <=> H+ + NADPH + 4-Phospho-L-aspartate  (cytosol)
   Genes: NZ_CP004387_1_1828612_1829712
   KEGG R02291; MetaNetX MNXR96039

3. L-2,4-diaminobutyrate:2-oxoglutarate 4-aminotransferase (rxn04786_c0), EC 2.6.1.76
   L-Glutamate + L-Aspartate4-semialdehyde <=> 2-Oxoglutarate + L-2,4-Diaminobutyrate  (cytosol)
   Genes: NZ_CP004387_1_3460889_3462139
   KEGG R06977; MetaNetX MNXR97074

Genes: NZ_CP004387_1_2537036_2535843, NZ_CP004387_1_1828612_1829712, NZ_CP004387_1_3460889_3462139